# Carbon metabolism - Actinomyces weissii
KEGG pathway awe01200
Organism: Actinomyces weissii (Prokaryotes > Bacteria > Actinomycetota > Actinomyces)
Projected from a reference pathway through KEGG orthologs, so not all of it need apply to this organism.
Class: Pathway map

Carbon metabolism is the most basic aspect of life. This map presents an overall view of central carbon metabolism, where the number of carbons is shown for each compound denoted by a circle, excluding a cofactor (CoA, CoM, THF, or THMPT) that is replaced by an asterisk. The map contains carbon utilization pathways of glycolysis (map00010), pentose phosphate pathway (map00030), and citrate cycle (map00020), and six known carbon fixation pathways (map00710 and map00720) as well as some pathways of methane metabolism (map00680). The six carbon fixation pathways are: (1) reductive pentose phosphate cycle (Calvin cycle) in plants and cyanobacteria that perform oxygenic photosynthesis, (2) reductive citrate cycle in photosynthetic green sulfur bacteria and some chemolithoautotrophs, (3) 3-hydroxypropionate bi-cycle in photosynthetic green nonsulfur bacteria, two variants of 4-hydroxybutyrate pathways in Crenarchaeota called (4) hydroxypropionate-hydroxybutyrate cycle and (5) dicarboxylate-hydroxybutyrate cycle, and (6) reductive acetyl-CoA pathway in methanogenic bacteria.

Glycolysis (Embden-Meyerhof pathway), glucose => pyruvate (module M00001, complete in this genome)
Step 1: alpha-D-Glucose => alpha-D-Glucose 6-phosphate. ATP + alpha-D-Glucose <=> ADP + alpha-D-Glucose 6-phosphate (R01786, EC 2.7.1.2). Catalysed by glucokinase: JG540_03665, JG540_06385. Alternatively: Polyphosphate + alpha-D-Glucose <=> Polyphosphate + alpha-D-Glucose 6-phosphate (R02189, EC 2.7.1.63). Catalysed by polyphosphate glucokinase: JG540_02550, JG540_06340.
Step 2: alpha-D-Glucose 6-phosphate <=> D-Fructose 6-phosphate (R13199, EC 5.3.1.9). Catalysed by glucose-6-phosphate isomerase: pgi (JG540_05395).
Step 3: D-Fructose 6-phosphate => D-Fructose 1,6-bisphosphate. ATP + D-Fructose 6-phosphate <=> ADP + D-Fructose 1,6-bisphosphate (R00756, EC 2.7.1.11). Catalysed by 6-phosphofructokinase 1: JG540_07580; ATP-dependent phosphofructokinase / diphosphate-dependent phosphofructokinase: JG540_05285.
Step 4: D-Fructose 1,6-bisphosphate <=> Glycerone phosphate + D-Glyceraldehyde 3-phosphate (R01068, EC 4.1.2.13). Catalysed by fructose-bisphosphate aldolase, class I: JG540_01005; fructose-bisphosphate aldolase, class II: fbaA (JG540_01400), JG540_06380.
Step 5: Glycerone phosphate <=> D-Glyceraldehyde 3-phosphate. D-Glyceraldehyde 3-phosphate <=> Glycerone phosphate (R01015, EC 5.3.1.1). Catalysed by triosephosphate isomerase (TIM): JG540_05455.
Step 6: D-Glyceraldehyde 3-phosphate <=> 3-Phospho-D-glyceroyl phosphate. D-Glyceraldehyde 3-phosphate + Orthophosphate + NAD+ <=> 3-Phospho-D-glyceroyl phosphate + NADH + H+ (R01061, EC 1.2.1.12). Catalysed by glyceraldehyde 3-phosphate dehydrogenase (phosphorylating): gap (JG540_05465).
Step 7: 3-Phospho-D-glyceroyl phosphate <=> 3-Phospho-D-glycerate. ATP + 3-Phospho-D-glycerate <=> ADP + 3-Phospho-D-glyceroyl phosphate (R01512, EC 2.7.2.3). Catalysed by phosphoglycerate kinase: JG540_05460.
Step 8: 3-Phospho-D-glycerate <=> 2-Phospho-D-glycerate. 2-Phospho-D-glycerate <=> 3-Phospho-D-glycerate (R01518, EC 5.4.2.11). Catalysed by 2,3-bisphosphoglycerate-dependent phosphoglycerate mutase: JG540_09215.
Step 9: 2-Phospho-D-glycerate <=> Phosphoenolpyruvate. 2-Phospho-D-glycerate <=> Phosphoenolpyruvate + H2O (R00658, EC 4.2.1.11). Catalysed by enolase 1/2/3: eno (JG540_08815).
Step 10: Phosphoenolpyruvate => Pyruvate. ATP + Pyruvate <=> ADP + Phosphoenolpyruvate (R00200, EC 2.7.1.40). Catalysed by pyruvate kinase: pyk (JG540_05595).

Citrate cycle (TCA cycle, Krebs cycle) (module M00009, complete in this genome)
Step 1: Acetyl-CoA + Oxaloacetate <=> Citrate. Citrate + CoA <=> Acetyl-CoA + H2O + Oxaloacetate (R00351, EC 2.3.3.1). Catalysed by citrate synthase: JG540_08485.
Step 2: Citrate => Isocitrate. Citrate <=> cis-Aconitate + H2O (R01325, EC 4.2.1.3). Catalysed by aconitate hydratase A / 2-methylisocitrate dehydratase: acnA (JG540_05810). Then: Isocitrate <=> cis-Aconitate + H2O (R01900, EC 4.2.1.3). Catalysed by aconitate hydratase A / 2-methylisocitrate dehydratase: acnA. Alternatively: Citrate <=> Isocitrate (R01324, EC 4.2.1.3). Catalysed by aconitate hydratase A / 2-methylisocitrate dehydratase: acnA.
Step 3: Isocitrate => 2-Oxoglutarate. Isocitrate + NADP+ <=> Oxalosuccinate + NADPH + H+ (R01899, EC 1.1.1.42). Catalysed by isocitrate dehydrogenase: JG540_07815. Then: Oxalosuccinate <=> 2-Oxoglutarate + CO2 (R00268, EC 1.1.1.42). Catalysed by isocitrate dehydrogenase: JG540_07815. Alternatively: Isocitrate + NADP+ <=> 2-Oxoglutarate + CO2 + NADPH + H+ (R00267, EC 1.1.1.42). Catalysed by isocitrate dehydrogenase: JG540_07815.
Step 4: 2-Oxoglutarate + Enzyme N6-(lipoyl)lysine => [Dihydrolipoyllysine-residue succinyltransferase] S-succinyldihydrolipoyllysine. 2-Oxoglutarate + Thiamin diphosphate <=> 3-Carboxy-1-hydroxypropyl-ThPP + CO2 (R00621, EC 1.2.4.2). Catalysed by multifunctional 2-oxoglutarate metabolism enzyme: JG540_07790. Then: 3-Carboxy-1-hydroxypropyl-ThPP + Enzyme N6-(lipoyl)lysine <=> [Dihydrolipoyllysine-residue succinyltransferase] S-succinyldihydrolipoyllysine + Thiamin diphosphate (R03316, EC 1.2.4.2). Catalysed by multifunctional 2-oxoglutarate metabolism enzyme: JG540_07790. Alternatively: 2-Oxoglutarate + Enzyme N6-(lipoyl)lysine <=> [Dihydrolipoyllysine-residue succinyltransferase] S-succinyldihydrolipoyllysine + CO2 (R01700, EC 1.2.4.2). Catalysed by multifunctional 2-oxoglutarate metabolism enzyme: JG540_07790.
Step 5: [Dihydrolipoyllysine-residue succinyltransferase] S-succinyldihydrolipoyllysine => Succinyl-CoA + Enzyme N6-(dihydrolipoyl)lysine. Succinyl-CoA + Enzyme N6-(dihydrolipoyl)lysine <=> CoA + [Dihydrolipoyllysine-residue succinyltransferase] S-succinyldihydrolipoyllysine (R02570, EC 2.3.1.61). Catalysed by multifunctional 2-oxoglutarate metabolism enzyme: JG540_07790.
Step 6: Enzyme N6-(dihydrolipoyl)lysine => Enzyme N6-(lipoyl)lysine. Enzyme N6-(dihydrolipoyl)lysine + NAD+ <=> Enzyme N6-(lipoyl)lysine + NADH + H+ (R07618, EC 1.8.1.4). Catalysed by dihydrolipoyl dehydrogenase: lpdA (JG540_04740).
Step 7: Succinyl-CoA <=> Succinate. ATP + Succinate + CoA <=> ADP + Orthophosphate + Succinyl-CoA (R00405, EC 6.2.1.5). Catalysed by succinyl-CoA synthetase alpha subunit: sucD (JG540_07570); succinyl-CoA synthetase beta subunit: sucC (JG540_07575).
Step 8: Succinate <=> Fumarate. Quinone + Succinate <=> Hydroquinone + Fumarate (R02164, EC 1.3.5.1). Catalysed by succinate dehydrogenase flavoprotein subunit: JG540_02630, JG540_08475; succinate dehydrogenase iron-sulfur subunit: JG540_02635, JG540_08480; succinate dehydrogenase cytochrome b subunit: JG540_02625, JG540_08470.
Step 9: Fumarate <=> (S)-Malate. (S)-Malate <=> Fumarate + H2O (R01082, EC 4.2.1.2). Catalysed by fumarate hydratase, class II: fumC (JG540_03250).
Step 10: (S)-Malate <=> Oxaloacetate. (S)-Malate + NAD+ <=> Oxaloacetate + NADH + H+ (R00342, EC 1.1.1.37). Catalysed by malate dehydrogenase: JG540_07535.

Pentose phosphate pathway, non-oxidative phase, fructose-6P => ribose-5P (module M00007, complete in this genome)
Step 1: D-Fructose 6-phosphate + D-Glyceraldehyde 3-phosphate <=> D-Erythrose 4-phosphate + D-Xylulose 5-phosphate (R01067, EC 2.2.1.1). Catalysed by transketolase: JG540_02020.
Step 2: D-Erythrose 4-phosphate + D-Fructose 6-phosphate <=> Sedoheptulose 7-phosphate + D-Glyceraldehyde 3-phosphate. Sedoheptulose 7-phosphate + D-Glyceraldehyde 3-phosphate <=> D-Erythrose 4-phosphate + D-Fructose 6-phosphate (R08575, EC 2.2.1.2). Catalysed by transaldolase: JG540_02735.
Step 3: Sedoheptulose 7-phosphate + D-Glyceraldehyde 3-phosphate <=> D-Ribose 5-phosphate + D-Xylulose 5-phosphate (R01641, EC 2.2.1.1). Catalysed by transketolase: JG540_02020.
Step 4: D-Xylulose 5-phosphate <=> D-Ribulose 5-phosphate. D-Ribulose 5-phosphate <=> D-Xylulose 5-phosphate (R01529, EC 5.1.3.1). Catalysed by ribulose-phosphate 3-epimerase: rpe (JG540_05150).
Step 5: D-Ribulose 5-phosphate <=> D-Ribose 5-phosphate. D-Ribose 5-phosphate <=> D-Ribulose 5-phosphate (R01056, EC 5.3.1.6). Catalysed by ribose 5-phosphate isomerase B: JG540_07165.

Serine biosynthesis, glycerate-3P => serine (module M00020, complete in this genome)
Step 1: 3-Phospho-D-glycerate => 3-Phosphonooxypyruvate. 3-Phospho-D-glycerate + NAD+ <=> 3-Phosphonooxypyruvate + NADH + H+ (R01513, EC 1.1.1.95). Catalysed by D-3-phosphoglycerate dehydrogenase / 2-oxoglutarate reductase: JG540_00190.
Step 2: 3-Phosphonooxypyruvate => O-Phospho-L-serine. O-Phospho-L-serine + 2-Oxoglutarate <=> 3-Phosphonooxypyruvate + L-Glutamate (R04173, EC 2.6.1.52). Catalysed by phosphoserine aminotransferase: serC (JG540_00185).
Step 3: O-Phospho-L-serine => L-Serine. O-Phospho-L-serine + H2O <=> L-Serine + Orthophosphate (R00582, EC 3.1.3.3). Catalysed by phosphoserine phosphatase: serB (JG540_06045).

Cysteine biosynthesis, serine => cysteine (module M00021, complete in this genome)
Step 1: L-Serine => O-Acetyl-L-serine. L-Serine + Acetyl-CoA <=> O-Acetyl-L-serine + CoA (R00586, EC 2.3.1.30). Catalysed by serine O-acetyltransferase: cysE (JG540_07150).
Step 2: O-Acetyl-L-serine + Hydrogen sulfide => L-Cysteine. O-Acetyl-L-serine + Hydrogen sulfide <=> L-Cysteine + Acetate (R00897, EC 2.5.1.47). Catalysed by cysteine synthase: cysK (JG540_07145).

Phosphate acetyltransferase-acetate kinase pathway, acetyl-CoA => acetate (module M00579, complete in this genome)
Step 1: Acetyl-CoA <=> Acetyl phosphate. Acetyl-CoA + Orthophosphate <=> CoA + Acetyl phosphate (R00230, EC 2.3.1.8). Catalysed by phosphate acetyltransferase: pta (JG540_02725).
Step 2: Acetyl phosphate <=> Acetate. ATP + Acetate <=> ADP + Acetyl phosphate (R00315, EC 2.7.2.1). Catalysed by acetate kinase: JG540_02720.

Further reactions
Acetyl-CoA => Malonyl-CoA. ATP + Acetyl-CoA + HCO3- <=> ADP + Orthophosphate + Malonyl-CoA (R00742, EC 6.4.1.2). Catalysed by acetyl-CoA/propionyl-CoA/long-chain acyl-CoA carboxylase, biotin carboxylase, biotin carboxyl carrier protein: JG540_05155.
Propanoyl-CoA => (S)-Methylmalonyl-CoA. ATP + Propanoyl-CoA + HCO3- <=> ADP + Orthophosphate + (S)-Methylmalonyl-CoA (R01859, EC 6.4.1.3). Catalysed by propionyl-CoA carboxylase beta subunit: JG540_05160; acetyl-CoA/propionyl-CoA/long-chain acyl-CoA carboxylase, biotin carboxylase, biotin carboxyl carrier protein: JG540_05155.
D-Erythrose 4-phosphate + Glycerone phosphate => Sedoheptulose 1,7-bisphosphate. Sedoheptulose 1,7-bisphosphate <=> Glycerone phosphate + D-Erythrose 4-phosphate (R01829, EC 4.1.2.13). Catalysed by fructose-bisphosphate aldolase, class I: JG540_01005; fructose-bisphosphate aldolase, class II: fbaA, JG540_06380.
Pyruvate => Phosphoenolpyruvate. ATP + Pyruvate + Orthophosphate <=> AMP + Phosphoenolpyruvate + Diphosphate (R00206, EC 2.7.9.1). Catalysed by pyruvate, orthophosphate dikinase: JG540_01735.
Hydrogen peroxide => Oxygen. 2 Hydrogen peroxide <=> Oxygen + 2 H2O (R00009, EC 1.11.1.6). Catalysed by catalase: JG540_04600.
Glycine => L-Serine. 5,10-Methylenetetrahydrofolate + Glycine + H2O <=> Tetrahydrofolate + L-Serine (R00945, EC 2.1.2.1). Catalysed by glycine hydroxymethyltransferase: JG540_03050.
Glycine => Ammonia. Glycine + Tetrahydrofolate + NAD+ <=> 5,10-Methylenetetrahydrofolate + Ammonia + CO2 + NADH + H+ (R01221, EC 1.4.1.27). Catalysed by dihydrolipoyl dehydrogenase: lpdA.
(S)-Malate <=> Pyruvate. (S)-Malate + NAD+ <=> Pyruvate + CO2 + NADH + H+ (R00214, EC 1.1.1.38). Catalysed by malate dehydrogenase (oxaloacetate-decarboxylating): JG540_03360.
Formate + Tetrahydrofolate => 10-Formyltetrahydrofolate. Tetrahydrofolate + Formate + ATP <=> ADP + Orthophosphate + 10-Formyltetrahydrofolate (R00943, EC 6.3.4.3). Catalysed by formate--tetrahydrofolate ligase: JG540_03950.
10-Formyltetrahydrofolate => 5,10-Methenyltetrahydrofolate. 5,10-Methenyltetrahydrofolate + H2O <=> 10-Formyltetrahydrofolate + H+ (R01655, EC 3.5.4.9). Catalysed by methylenetetrahydrofolate dehydrogenase (NADP+) / methenyltetrahydrofolate cyclohydrolase: JG540_03055.
5,10-Methenyltetrahydrofolate => 5,10-Methylenetetrahydrofolate. 5,10-Methylenetetrahydrofolate + NADP+ <=> 5,10-Methenyltetrahydrofolate + NADPH (R01220, EC 1.5.1.5). Catalysed by methylenetetrahydrofolate dehydrogenase (NADP+) / methenyltetrahydrofolate cyclohydrolase: JG540_03055.
3-Oxopropanoate => Acetyl-CoA. 3-Oxopropanoate + CoA + NAD+ <=> Acetyl-CoA + CO2 + NADH + H+ (R00705, EC 1.2.1.18, 1.2.1.27). Catalysed by malonate-semialdehyde dehydrogenase (acetylating) / methylmalonate-semialdehyde dehydrogenase: JG540_02775.
3-Oxopropanoate => Acetyl-CoA. 3-Oxopropanoate + CoA + NADP+ <=> Acetyl-CoA + CO2 + NADPH + H+ (R00706, EC 1.2.1.18). Catalysed by malonate-semialdehyde dehydrogenase (acetylating) / methylmalonate-semialdehyde dehydrogenase: JG540_02775.
Dihydrolipoylprotein => Lipoylprotein. Dihydrolipoylprotein + NAD+ <=> Lipoylprotein + NADH + H+ (R03815, EC 1.8.1.4). Catalysed by dihydrolipoyl dehydrogenase: lpdA.
D-Ribose 5-phosphate <=> 5-Phospho-alpha-D-ribose 1-diphosphate. ATP + D-Ribose 5-phosphate <=> AMP + 5-Phospho-alpha-D-ribose 1-diphosphate (R01049, EC 2.7.6.1). Catalysed by ribose-phosphate pyrophosphokinase: JG540_08885.
(Z)-But-2-ene-1,2,3-tricarboxylate <=> (2S,3R)-3-Hydroxybutane-1,2,3-tricarboxylate. (2S,3R)-3-Hydroxybutane-1,2,3-tricarboxylate <=> (Z)-But-2-ene-1,2,3-tricarboxylate + H2O (R04425, EC 4.2.1.99). Catalysed by aconitate hydratase A / 2-methylisocitrate dehydratase: acnA.
Pyruvate => Acetyl-CoA. Pyruvate + CoA + NAD+ <=> Acetyl-CoA + CO2 + NADH + H+ (R00209, EC 1.2.1.104). Catalysed by pyruvate dehydrogenase E1 component: aceE (JG540_04580); dihydrolipoyl dehydrogenase: lpdA; pyruvate dehydrogenase E2 component (dihydrolipoyllysine-residue acetyltransferase): sucB (JG540_04735).
2-Oxoglutarate => Succinyl-CoA. 2-Oxoglutarate + CoA + NAD+ <=> Succinyl-CoA + CO2 + NADH + H+ (R08549, EC 1.2.1.105). Catalysed by dihydrolipoyl dehydrogenase: lpdA; multifunctional 2-oxoglutarate metabolism enzyme: JG540_07790.
alpha-D-Glucose 6-phosphate <=> beta-D-Fructose 6-phosphate (R02740, EC 5.3.1.9). Catalysed by glucose-6-phosphate isomerase: pgi.
L-Serine => Ammonia + Pyruvate. L-Serine <=> Pyruvate + Ammonia (R00220, EC 4.3.1.17, 4.3.1.19). Catalysed by L-serine dehydratase: JG540_00305; threonine dehydratase: ilvA (JG540_08745).
Ammonia => Carbamoyl phosphate. ATP + Ammonia + HCO3- <=> ADP + Carbamoyl phosphate + H2O (R00150, EC 2.7.2.2). Catalysed by carbamate kinase: arcC (JG540_09265).

Modules complete in this genome
Serine biosynthesis, glycerate-3P => serine (M00020)
Cysteine biosynthesis, serine => cysteine (M00021)
Citrate cycle, first carbon oxidation, oxaloacetate => 2-oxoglutarate (M00010)
Citrate cycle, second carbon oxidation, 2-oxoglutarate => oxaloacetate (M00011)
Glycolysis, core module involving three-carbon compounds (M00002)
PRPP biosynthesis, ribose-5P => PRPP (M00005)
Glycolysis (Embden-Meyerhof pathway), glucose => pyruvate (M00001)
Pentose phosphate pathway, non-oxidative phase, fructose-6P => ribose-5P (M00007)
Citrate cycle (TCA cycle, Krebs cycle) (M00009)
Phosphate acetyltransferase-acetate kinase pathway, acetyl-CoA => acetate (M00579)
Pyruvate oxidation, pyruvate => acetyl-CoA (M00307)
